Propanoate metabolism in Lactiplantibacillus plantarum
Subsystem of Lactobacillus plantarum strain Nizo3400 (Tjmoutinho/Lactobacillus), a genome-scale metabolic model of Lactiplantibacillus plantarum. It holds 8 reactions and 14 genes.
The model file names no subsystems; reactions are grouped by the subsystem or pathway that their identifiers have in BiGG, VMH, KEGG or MetaCyc, so a group may be only a fragment of its pathway.

1. (S)-2-Methyl-3-oxopropanoyl-CoA:pyruvate carboxyltransferase, EC 2.1.3.1
   Pyruvate + D-methylmalonyl-CoA <-> Oxaloacetate + Propionyl-CoA  (cytosol)
   Genes: 1590_._222_._peg_._1538

2. Malonyl-CoA:pyruvate carboxytransferase, EC 2.1.3.1
   Pyruvate + Malonyl-CoA <-> Acetyl-CoA + Oxaloacetate  (cytosol)
   Genes: 1590_._222_._peg_._1538

3. propanoyl-CoA:formate C-propanoyltransferase, EC 2.3.1.-, 2.3.1.54
   CoA + 2-Oxobutyrate <-> Formate + Propionyl-CoA  (cytosol)
   Genes: 1590_._222_._peg_._2430

4. propanoyl-CoA:phosphate propanoyltransferase, EC 2.3.1.-, 2.3.1.222, 2.3.1.8
   Phosphate + Propionyl-CoA <-> CoA + Propionyl phosphate  (cytosol)
   Genes: 1590_._222_._peg_._1228

5. ATP:propanoate phosphotransferase, EC 2.7.2.1, 2.7.2.15
   ATP + Propionate <-> ADP + Propionyl phosphate  (cytosol)
   Genes: 1590_._222_._peg_._462 or 1590_._222_._peg_._745 or 1590_._222_._peg_._798

6. 3-oxopropanoate:NADP+ oxidoreductase (CoA-malonylating), EC 1.2.1.-, 1.2.1.18, 1.2.1.75
   NADP + CoA + 3-Oxopropanoate <-> NADPH + H+ + Malonyl-CoA  (cytosol)
   Genes: 1590_._222_._peg_._684

7. Propane-1,3-diol:NAD+ 1-oxidoreductase, EC 1.1.1.1, 1.1.1.202
   NADH + H+ + Propanal <-> NAD + Optal  (cytosol)
   Genes: 1590_._222_._peg_._1551 or 1590_._222_._peg_._1552

8. 2-Hydroxybutyrate:NAD+ oxidoreductase, EC 1.1.1.27
   NAD + 2-Hydroxybutyrate <-> NADH + H+ + 2-Oxobutyrate  (cytosol)
   Genes: 1590_._222_._peg_._1606 or 1590_._222_._peg_._1671 or 1590_._222_._peg_._2833 or 1590_._222_._peg_._423 or 1590_._222_._peg_._837

Genes: 1590_._222_._peg_._1538, 1590_._222_._peg_._2430, 1590_._222_._peg_._684, 1590_._222_._peg_._1228, 1590_._222_._peg_._462, 1590_._222_._peg_._745, 1590_._222_._peg_._798, 1590_._222_._peg_._1551, 1590_._222_._peg_._1552, 1590_._222_._peg_._1606, 1590_._222_._peg_._1671, 1590_._222_._peg_._2833, 1590_._222_._peg_._423, 1590_._222_._peg_._837